Gut microbiome atlas model msp_0086: Carbon fixation pathways in prokaryotes
Organism: [Clostridium] symbiosum (metagenomic species pangenome msp_0086)
3 reactions.
The model file names no subsystems; reactions are grouped by the subsystem or pathway that their identifiers have in BiGG, VMH, KEGG or MetaCyc, so a group may be only a fragment of its pathway.

- Acetyl-CoA + Oxaloacetate -> (3S)-Citryl-CoA in the cytosol. (3S)-Citryl-CoA oxaloacetate-lyase (EC 4.1.3.34), no gene assigned.
- NADH + H+ + Fumarate -> NAD + Succinate in the cytosol. succinate:NAD+ oxidoreductase (EC 1.3.1.6), no gene assigned.
- Succinyl-CoA + L-Malate <-> Succinate + Malyl-CoA in the cytosol. rxn00286 (EC 2.8.3.-, 2.8.3.22), no gene assigned.